modelKMX_Amylase (edkerk/pcSecYeastSpecies): Transport (part 64 of 102)
Organism: an organism or community that the file does not name
21476 reactions and 269 genes.
The model file names no subsystems; reactions are grouped by the subsystem or pathway that their identifiers have in BiGG, VMH, KEGG or MetaCyc, so a group may be only a fragment of its pathway.

- KLMA_60180_folding [cell envelope] => r 1350 23 rvs complex [cytoplasm]. r_1350_23_rvs_complex_formation, no gene assigned.
- KLMA_60180_folding [cell envelope] => r 1355 23 fwd complex [cytoplasm]. r_1355_23_fwd_complex_formation, no gene assigned.
- KLMA_60180_folding [cell envelope] => r 1355 23 rvs complex [cytoplasm]. r_1355_23_rvs_complex_formation, no gene assigned.
- KLMA_60180_folding [cell envelope] => r 1380 21 fwd complex [cytoplasm]. r_1380_21_fwd_complex_formation, no gene assigned.
- KLMA_60180_folding [cell envelope] => r 1380 21 rvs complex [cytoplasm]. r_1380_21_rvs_complex_formation, no gene assigned.
- KLMA_60180_folding [cell envelope] => r 1381 21 fwd complex [cytoplasm]. r_1381_21_fwd_complex_formation, no gene assigned.
- KLMA_60180_folding [cell envelope] => r 1381 21 rvs complex [cytoplasm]. r_1381_21_rvs_complex_formation, no gene assigned.
- KLMA_60180_folding [cell envelope] => r 1382 24 fwd complex [cytoplasm]. r_1382_24_fwd_complex_formation, no gene assigned.
- KLMA_60180_folding [cell envelope] => r 1382 24 rvs complex [cytoplasm]. r_1382_24_rvs_complex_formation, no gene assigned.
- KLMA_60180_folding [cell envelope] => r 1390 23 fwd complex [cytoplasm]. r_1390_23_fwd_complex_formation, no gene assigned.
- KLMA_60180_folding [cell envelope] => r 1390 23 rvs complex [cytoplasm]. r_1390_23_rvs_complex_formation, no gene assigned.
- KLMA_60180_folding [cell envelope] => r 1398 23 fwd complex [cytoplasm]. r_1398_23_fwd_complex_formation, no gene assigned.
- KLMA_60180_folding [cell envelope] => r 1398 23 rvs complex [cytoplasm]. r_1398_23_rvs_complex_formation, no gene assigned.
- KLMA_60180_folding [cell envelope] => r 1426 15 fwd complex [cytoplasm]. r_1426_15_fwd_complex_formation, no gene assigned.
- KLMA_60180_folding [cell envelope] => r 1426 15 rvs complex [cytoplasm]. r_1426_15_rvs_complex_formation, no gene assigned.
- KLMA_60180_folding [cell envelope] => r 1434 15 fwd complex [cytoplasm]. r_1434_15_fwd_complex_formation, no gene assigned.
- KLMA_60180_folding [cell envelope] => r 1434 15 rvs complex [cytoplasm]. r_1434_15_rvs_complex_formation, no gene assigned.
- KLMA_60180_folding [cell envelope] => r 1562 23 fwd complex [cytoplasm]. r_1562_23_fwd_complex_formation, no gene assigned.
- KLMA_60180_folding [cell envelope] => r 1562 23 rvs complex [cytoplasm]. r_1562_23_rvs_complex_formation, no gene assigned.
- KLMA_60180_folding [cell envelope] => r 1568 23 fwd complex [cytoplasm]. r_1568_23_fwd_complex_formation, no gene assigned.
- KLMA_60180_folding [cell envelope] => r 1568 23 rvs complex [cytoplasm]. r_1568_23_rvs_complex_formation, no gene assigned.
- KLMA_60180_folding [cell envelope] => r 1569 23 fwd complex [cytoplasm]. r_1569_23_fwd_complex_formation, no gene assigned.
- KLMA_60180_folding [cell envelope] => r 1569 23 rvs complex [cytoplasm]. r_1569_23_rvs_complex_formation, no gene assigned.
- KLMA_60180_folding [cell envelope] => r 1585 23 fwd complex [cytoplasm]. r_1585_23_fwd_complex_formation, no gene assigned.
- KLMA_60180_folding [cell envelope] => r 1585 23 rvs complex [cytoplasm]. r_1585_23_rvs_complex_formation, no gene assigned.
- 11 ATP [cytoplasm] + 11 H2O [cytoplasm] + KLMA 60181 translocate 3 [cytoplasm] => 11 H+ [cytoplasm] + 11 ADP [cytoplasm] + 11 phosphate [cytoplasm] + KLMA_60181 [endoplasmic reticulum]. KLMA_60181_Post_translation_PSTA_sec_BIP_NEFS_complex, no gene assigned.
- 4 Glucose(3)Mannose(9)GlucoseNAc(2)-PP-dolichol [endoplasmic reticulum] + KLMA_60181 [endoplasmic reticulum] => 4 dolichyl phosphate[endoplasmic reticulum] + KLMA_60181_G3M9 [endoplasmic reticulum]. KLMA_60181_ERNG_NG_OSTC_complex ER N-glycosylation, no gene assigned.
- 8 Ubiquitin for Transfer [cytoplasm] + KLMA_60181_M9_misf_G5 [endoplasmic reticulum] => 8 Ubiquitin [cytoplasm] + KLMA 60181 M9 misf G6 [cytoplasm]. KLMA_60181_M9_Survaliancecplx formation of misfoled protein_Yos9p_Hrd1p_Hrd3p, no gene assigned.
- KLMA 60181 M9 misf G6 [cytoplasm] => 8 N-acetyl-alpha-D-glucosamine 1-phosphate [cytoplasm] + 28 D-mannose [endoplasmic reticulum] + KLMA 60181 misfolding [cytoplasm]. KLMA 60181 M9 ERAD sec Dsk2p Rad23p Png1p Uba1p complex, no gene assigned.
- KLMA 60181 M8 GNG G4 mature[Golgi] [Golgi] => KLMA 60181 folding [mitochondrion]. KLMA 60181 M8 GNG G4 mature transportFromGolgiToOthercompartment, no gene assigned.
- KLMA 60181 folding [mitochondrion] => r 0738 2 complex [cytoplasm]. r_0738_2_complex_formation, no gene assigned.
- KLMA 60181 folding [mitochondrion] => r 0748 complex [cytoplasm]. r_0748_complex_formation, no gene assigned.
- H2O [cytoplasm] + KLMA 60187 translocate 3 [cytoplasm] => KLMA_60187 [endoplasmic reticulum] + KLMA_60187_sp [endoplasmic reticulum]. KLMA_60187 Signal peptidase, no gene assigned.
- dolichyl D-mannosyl phosphate [endoplasmic reticulum] + KLMA_60187 [endoplasmic reticulum] => dolichyl phosphate[endoplasmic reticulum] + KLMA_60187_OG_M1 [endoplasmic reticulum]. KLMA_60187_OG_EROG_Pmt2p_Pmt5p_Pmt1p_Pmt6p_Pmt4p_Pmt3p_complex ER O-glycosylation, no gene assigned.
- 10 Glucose(3)Mannose(9)GlucoseNAc(2)-PP-dolichol [endoplasmic reticulum] + KLMA_60187_OG_M1 [endoplasmic reticulum] => 10 dolichyl phosphate[endoplasmic reticulum] + KLMA_60187_OG_M1_G3M9 [endoplasmic reticulum]. KLMA_60187_OG_M1_ERNG_NG_OSTC_complex ER N-glycosylation, no gene assigned.
- KLMA_60187_sp [endoplasmic reticulum] => KLMA 60187 sp [cytoplasm]. KLMA_60187_export sp to cytosol, no gene assigned.
- 8 Ubiquitin for Transfer [cytoplasm] + KLMA_60187_OG_M1_M9_misf_G5 [endoplasmic reticulum] => 8 Ubiquitin [cytoplasm] + KLMA 60187 OG M1 M9 misf G6 [cytoplasm]. KLMA_60187_OG_M1_M9_Survaliancecplx formation of misfoled protein_Yos9p_Hrd1p_Hrd3p, no gene assigned.
- KLMA 60187 OG M1 M9 misf G6 [cytoplasm] => 20 N-acetyl-alpha-D-glucosamine 1-phosphate [cytoplasm] + 71 D-mannose [endoplasmic reticulum] + KLMA 60187 misfolding [cytoplasm]. KLMA 60187 OG M1 M9 ERAD sec Dsk2p Rad23p Png1p Uba1p complex, no gene assigned.
- 4 H2O [cytoplasm] + 4 GTP [cytoplasm] + KLMA 60187 OG M1 M8 GNG G4 GOG G2 mature[Golgi] [Golgi] => 4 H+ [cytoplasm] + 4 phosphate [cytoplasm] + 4 GDP [cytoplasm] + KLMA 60187 OG M1 M8 GNG G4 GOG G2 mature CPY G1 [vacuole]. KLMA 60187 OG M1 M8 GNG G4 GOG G2 mature CPYI Gga1p Gga2p Arf1p Apl4p Apl2p Apm1p Aps1p Chc1p Clc1p Pep12p Vps45p Vps5p Swa2p, no gene assigned.
- ATP [cytoplasm] + H2O [cytoplasm] + KLMA 60187 OG M1 M8 GNG G4 GOG G2 mature CPY G1 [vacuole] => H+ [cytoplasm] + ADP [cytoplasm] + phosphate [cytoplasm] + KLMA 60187 folding [vacuole]. KLMA 60187 OG M1 M8 GNG G4 GOG G2 mature CPYII Vps4p Vps27p Apl6p Aps3p Apm3p Apl5p Vam3p, no gene assigned.
- KLMA 60187 folding [vacuole] => r 1631 2 fwd complex [cytoplasm]. r_1631_2_fwd_complex_formation, no gene assigned.
- KLMA 60187 folding [vacuole] => r 1631 2 rvs complex [cytoplasm]. r_1631_2_rvs_complex_formation, no gene assigned.
- 22 ATP [cytoplasm] + 22 H2O [cytoplasm] + KLMA 60192 translocate 3 [cytoplasm] => 22 H+ [cytoplasm] + 22 ADP [cytoplasm] + 22 phosphate [cytoplasm] + KLMA_60192 [endoplasmic reticulum]. KLMA_60192_Post_translation_PSTA_sec_BIP_NEFS_complex, no gene assigned.
- 8 Ubiquitin for Transfer [cytoplasm] + KLMA_60192_misf_G5 [endoplasmic reticulum] => 8 Ubiquitin [cytoplasm] + KLMA 60192 misf G6 [cytoplasm]. KLMA_60192_Survaliancecplx formation of misfoled protein_Yos9p_Hrd1p_Hrd3p, no gene assigned.
- H2O [cytoplasm] + GTP [cytoplasm] + KLMA 60192 mature[Golgi] [Golgi] => H+ [cytoplasm] + phosphate [cytoplasm] + GDP [cytoplasm] + KLMA_60192_folding [cell envelope]. KLMA 60192 mature LDSV Arf1p Sec3p Sec5p Sec6p Sec8p Sec10p Sec15p Exo70p Exo84p Sec4p Chc1p Clc1p, no gene assigned.
- KLMA_60192_folding [cell envelope] => r 0177 6 complex [cytoplasm]. r_0177_6_complex_formation, no gene assigned.
- H2O [cytoplasm] + KLMA 60198 translocate 3 [cytoplasm] => KLMA_60198 [endoplasmic reticulum] + KLMA_60198_sp [endoplasmic reticulum]. KLMA_60198 Signal peptidase, no gene assigned.
- KLMA_60198_sp [endoplasmic reticulum] => KLMA 60198 sp [cytoplasm]. KLMA_60198_export sp to cytosol, no gene assigned.
- 8 Ubiquitin for Transfer [cytoplasm] + KLMA_60198_misf_G5 [endoplasmic reticulum] => 8 Ubiquitin [cytoplasm] + KLMA 60198 misf G6 [cytoplasm]. KLMA_60198_ERADM_sec_Sbh1p_Sss1p_Ssh1p_Cdc48p_Ubx2p_Ufd1p_Npl4p_complex, no gene assigned.
- 2 H2O [cytoplasm] + 2 GTP [cytoplasm] + KLMA 60198 mature[Golgi] [Golgi] => 2 H+ [cytoplasm] + 2 phosphate [cytoplasm] + 2 GDP [cytoplasm] + KLMA 60198 mature COPI G1 [cytoplasm]. KLMA 60198 mature GLER COPI formation Arf1p Gea1p Gea2p Rer1p Erd2p Cop1p Sec26p Sec27p Sec21p Ret2p Sec28p Ret3p, no gene assigned.
- KLMA 60198 mature COPI G1 [cytoplasm] => KLMA_60198_mature [endoplasmic reticulum]. KLMA 60198 mature GLER COPI uncoating and fission Rer1p Ret2p Cop1p Sec27p Sec21p Bet1p, no gene assigned.
- KLMA_60198_mature [endoplasmic reticulum] => KLMA_60198_folding [endoplasmic reticulum membrane]. KLMA_60198_mature_GLER3_final demand, no gene assigned.
- KLMA_60198_folding [endoplasmic reticulum membrane] => r 0175 9 complex [cytoplasm]. r_0175_9_complex_formation, no gene assigned.
- KLMA_60198_folding [endoplasmic reticulum membrane] => r 1223 4 complex [cytoplasm]. r_1223_4_complex_formation, no gene assigned.
- KLMA_60198_folding [endoplasmic reticulum membrane] => r 1225 4 complex [cytoplasm]. r_1225_4_complex_formation, no gene assigned.
- KLMA_60198_folding [endoplasmic reticulum membrane] => r 1227 4 complex [cytoplasm]. r_1227_4_complex_formation, no gene assigned.
- KLMA_60198_folding [endoplasmic reticulum membrane] => r 1229 4 complex [cytoplasm]. r_1229_4_complex_formation, no gene assigned.
- KLMA_60198_folding [endoplasmic reticulum membrane] => r 1231 4 complex [cytoplasm]. r_1231_4_complex_formation, no gene assigned.
- KLMA_60198_folding [endoplasmic reticulum membrane] => r 1280 4 complex [cytoplasm]. r_1280_4_complex_formation, no gene assigned.
- KLMA_60198_folding [endoplasmic reticulum membrane] => r 1287 4 complex [cytoplasm]. r_1287_4_complex_formation, no gene assigned.
- KLMA_60198_folding [endoplasmic reticulum membrane] => r 1290 4 complex [cytoplasm]. r_1290_4_complex_formation, no gene assigned.
- KLMA_60198_folding [endoplasmic reticulum membrane] => r 1300 3 complex [cytoplasm]. r_1300_3_complex_formation, no gene assigned.
- KLMA_60198_folding [endoplasmic reticulum membrane] => r 1302 4 complex [cytoplasm]. r_1302_4_complex_formation, no gene assigned.
- KLMA_60198_folding [endoplasmic reticulum membrane] + KLMA_50087_folding [endoplasmic reticulum] => sec_SSH1C_complex [endoplasmic reticulum membrane]. sec_SSH1C_complex_formation, no gene assigned.
- KLMA_60198_folding [endoplasmic reticulum membrane] + KLMA_50087_folding [endoplasmic reticulum] + KLMA_80337_folding [endoplasmic reticulum membrane] + KLMA_40601_folding [endoplasmic reticulum] + KLMA 60484 folding [cytoplasm] + KLMA 10112 folding [cytoplasm] + KLMA 10812 folding [cytoplasm] => sec_Sbh1p_Sss1p_Ssh1p_Cdc48p_Ubx2p_Ufd1p_Npl4p_complex [endoplasmic reticulum membrane]. sec_Sbh1p_Sss1p_Ssh1p_Cdc48p_Ubx2p_Ufd1p_Npl4p_complex_formation, no gene assigned.
- 14 ATP [cytoplasm] + 14 H2O [cytoplasm] + KLMA 60221 translocate 3 [cytoplasm] => 14 H+ [cytoplasm] + 14 ADP [cytoplasm] + 14 phosphate [cytoplasm] + KLMA_60221 [endoplasmic reticulum]. KLMA_60221_Post_translation_PSTA_sec_BIP_NEFS_complex, no gene assigned.
- 8 Ubiquitin for Transfer [cytoplasm] + KLMA_60221_misf_G5 [endoplasmic reticulum] => 8 Ubiquitin [cytoplasm] + KLMA 60221 misf G6 [cytoplasm]. KLMA_60221_Survaliancecplx formation of misfoled protein_Yos9p_Hrd1p_Hrd3p, no gene assigned.
- H2O [cytoplasm] + GTP [cytoplasm] + KLMA 60221 mature[Golgi] [Golgi] => H+ [cytoplasm] + phosphate [cytoplasm] + GDP [cytoplasm] + KLMA_60221_folding [cell envelope]. KLMA 60221 mature LDSV Arf1p Sec3p Sec5p Sec6p Sec8p Sec10p Sec15p Exo70p Exo84p Sec4p Chc1p Clc1p, no gene assigned.
- KLMA_60221_folding [cell envelope] => r 1318 21 complex [cytoplasm]. r_1318_21_complex_formation, no gene assigned.
- KLMA_60221_folding [cell envelope] => r 1319 21 fwd complex [cytoplasm]. r_1319_21_fwd_complex_formation, no gene assigned.
- KLMA_60221_folding [cell envelope] => r 1319 21 rvs complex [cytoplasm]. r_1319_21_rvs_complex_formation, no gene assigned.
- KLMA_60221_folding [cell envelope] => r 1322 11 complex [cytoplasm]. r_1322_11_complex_formation, no gene assigned.
- KLMA_60221_folding [cell envelope] => r 1327 21 complex [cytoplasm]. r_1327_21_complex_formation, no gene assigned.
- KLMA_60221_folding [cell envelope] => r 1330 21 complex [cytoplasm]. r_1330_21_complex_formation, no gene assigned.
- KLMA_60221_folding [cell envelope] => r 1332 16 complex [cytoplasm]. r_1332_16_complex_formation, no gene assigned.
- KLMA_60221_folding [cell envelope] => r 1340 12 complex [cytoplasm]. r_1340_12_complex_formation, no gene assigned.
- KLMA_60221_folding [cell envelope] => r 1342 21 complex [cytoplasm]. r_1342_21_complex_formation, no gene assigned.
- KLMA_60221_folding [cell envelope] => r 1345 15 complex [cytoplasm]. r_1345_15_complex_formation, no gene assigned.
- KLMA_60221_folding [cell envelope] => r 1354 22 complex [cytoplasm]. r_1354_22_complex_formation, no gene assigned.
- KLMA_60221_folding [cell envelope] => r 1356 20 complex [cytoplasm]. r_1356_20_complex_formation, no gene assigned.
- KLMA_60221_folding [cell envelope] => r 1357 23 complex [cytoplasm]. r_1357_23_complex_formation, no gene assigned.
- KLMA_60221_folding [cell envelope] => r 1359 11 complex [cytoplasm]. r_1359_11_complex_formation, no gene assigned.
- KLMA_60221_folding [cell envelope] => r 1361 22 complex [cytoplasm]. r_1361_22_complex_formation, no gene assigned.
- KLMA_60221_folding [cell envelope] => r 1362 14 complex [cytoplasm]. r_1362_14_complex_formation, no gene assigned.
- KLMA_60221_folding [cell envelope] => r 1363 23 complex [cytoplasm]. r_1363_23_complex_formation, no gene assigned.
- KLMA_60221_folding [cell envelope] => r 1364 21 complex [cytoplasm]. r_1364_21_complex_formation, no gene assigned.
- KLMA_60221_folding [cell envelope] => r 1365 25 complex [cytoplasm]. r_1365_25_complex_formation, no gene assigned.
- KLMA_60221_folding [cell envelope] => r 1367 23 complex [cytoplasm]. r_1367_23_complex_formation, no gene assigned.
- KLMA_60221_folding [cell envelope] => r 1368 21 complex [cytoplasm]. r_1368_21_complex_formation, no gene assigned.
- KLMA_60221_folding [cell envelope] => r 1369 22 complex [cytoplasm]. r_1369_22_complex_formation, no gene assigned.
- KLMA_60221_folding [cell envelope] => r 1370 12 complex [cytoplasm]. r_1370_12_complex_formation, no gene assigned.
- KLMA_60221_folding [cell envelope] => r 1371 22 complex [cytoplasm]. r_1371_22_complex_formation, no gene assigned.
- KLMA_60221_folding [cell envelope] => r 1373 22 complex [cytoplasm]. r_1373_22_complex_formation, no gene assigned.
- KLMA_60221_folding [cell envelope] => r 1374 21 complex [cytoplasm]. r_1374_21_complex_formation, no gene assigned.
- KLMA_60221_folding [cell envelope] => r 1375 22 complex [cytoplasm]. r_1375_22_complex_formation, no gene assigned.
- KLMA_60221_folding [cell envelope] => r 1376 21 complex [cytoplasm]. r_1376_21_complex_formation, no gene assigned.
- KLMA_60221_folding [cell envelope] => r 1377 23 complex [cytoplasm]. r_1377_23_complex_formation, no gene assigned.
- KLMA_60221_folding [cell envelope] => r 1378 23 complex [cytoplasm]. r_1378_23_complex_formation, no gene assigned.
- KLMA_60221_folding [cell envelope] => r 1379 22 complex [cytoplasm]. r_1379_22_complex_formation, no gene assigned.
- KLMA_60221_folding [cell envelope] => r 1401 21 complex [cytoplasm]. r_1401_21_complex_formation, no gene assigned.
- KLMA_60221_folding [cell envelope] => r 1402 21 complex [cytoplasm]. r_1402_21_complex_formation, no gene assigned.
- KLMA_60221_folding [cell envelope] => r 1403 21 complex [cytoplasm]. r_1403_21_complex_formation, no gene assigned.
- KLMA_60221_folding [cell envelope] => r 1559 21 complex [cytoplasm]. r_1559_21_complex_formation, no gene assigned.
- KLMA_60221_folding [cell envelope] => r 1560 21 complex [cytoplasm]. r_1560_21_complex_formation, no gene assigned.
- KLMA 60226 peptide [cytoplasm] => KLMA 60226 peptide [mitochondrion]. Importing KLMA_60226 into m, no gene assigned.
- KLMA 60226 subunit [mitochondrion] => KLMA 60226 subunit [cytoplasm]. export KLMA_60226 subunit from m, no gene assigned.
- KLMA 60243 peptide [cytoplasm] => KLMA 60243 peptide [peroxisome]. Importing KLMA_60243 into p, no gene assigned.
- KLMA 60243 subunit [peroxisome] => KLMA 60243 subunit [cytoplasm]. export KLMA_60243 subunit from p, no gene assigned.
- KLMA 60252 peptide [cytoplasm] => KLMA 60252 peptide [nucleus]. Importing KLMA_60252 into n, no gene assigned.
- KLMA 60252 subunit [nucleus] => KLMA 60252 subunit [cytoplasm]. export KLMA_60252 subunit from n, no gene assigned.
- H2O [cytoplasm] + KLMA 60256 translocate 3 [cytoplasm] => KLMA_60256 [endoplasmic reticulum] + KLMA_60256_sp [endoplasmic reticulum]. KLMA_60256 Signal peptidase, no gene assigned.
- 4 Glucose(3)Mannose(9)GlucoseNAc(2)-PP-dolichol [endoplasmic reticulum] + KLMA_60256 [endoplasmic reticulum] => 4 dolichyl phosphate[endoplasmic reticulum] + KLMA_60256_G3M9 [endoplasmic reticulum]. KLMA_60256_ERNG_NG_OSTC_complex ER N-glycosylation, no gene assigned.
- KLMA_60256_sp [endoplasmic reticulum] => KLMA 60256 sp [cytoplasm]. KLMA_60256_export sp to cytosol, no gene assigned.
- 8 Ubiquitin for Transfer [cytoplasm] + KLMA_60256_M9_misf_G5 [endoplasmic reticulum] => 8 Ubiquitin [cytoplasm] + KLMA 60256 M9 misf G6 [cytoplasm]. KLMA_60256_M9_Survaliancecplx formation of misfoled protein_Yos9p_Hrd1p_Hrd3p, no gene assigned.
- KLMA 60256 M9 misf G6 [cytoplasm] => 8 N-acetyl-alpha-D-glucosamine 1-phosphate [cytoplasm] + 28 D-mannose [endoplasmic reticulum] + KLMA 60256 misfolding [cytoplasm]. KLMA 60256 M9 ERAD sec Dsk2p Rad23p Png1p Uba1p complex, no gene assigned.
- H2O [cytoplasm] + GTP [cytoplasm] + KLMA 60256 M8 GNG G4 mature[Golgi] [Golgi] => H+ [cytoplasm] + phosphate [cytoplasm] + GDP [cytoplasm] + KLMA_60256_folding [cell envelope]. KLMA 60256 M8 GNG G4 mature LDSV Arf1p Sec3p Sec5p Sec6p Sec8p Sec10p Sec15p Exo70p Exo84p Sec4p Chc1p Clc1p, no gene assigned.
- KLMA_60256_folding [cell envelope] => r 1703 1 complex [cytoplasm]. r_1703_1_complex_formation, no gene assigned.
- H2O [cytoplasm] + KLMA 60263 translocate 3 [cytoplasm] => KLMA_60263 [endoplasmic reticulum] + KLMA_60263_sp [endoplasmic reticulum]. KLMA_60263 Signal peptidase, no gene assigned.
- 2 Glucose(3)Mannose(9)GlucoseNAc(2)-PP-dolichol [endoplasmic reticulum] + KLMA_60263 [endoplasmic reticulum] => 2 dolichyl phosphate[endoplasmic reticulum] + KLMA_60263_G3M9 [endoplasmic reticulum]. KLMA_60263_ERNG_NG_OSTC_complex ER N-glycosylation, no gene assigned.
- KLMA_60263_sp [endoplasmic reticulum] => KLMA 60263 sp [cytoplasm]. KLMA_60263_export sp to cytosol, no gene assigned.
- 8 Ubiquitin for Transfer [cytoplasm] + KLMA_60263_M9_misf_G5 [endoplasmic reticulum] => 8 Ubiquitin [cytoplasm] + KLMA 60263 M9 misf G6 [cytoplasm]. KLMA 60263 M9 ERADM sec Sbh1p Sss1p Ssh1p Cdc48p Ubx2p Ufd1p Npl4p complex, no gene assigned.
- KLMA 60263 M9 misf G6 [cytoplasm] => 4 N-acetyl-alpha-D-glucosamine 1-phosphate [cytoplasm] + 14 D-mannose [endoplasmic reticulum] + KLMA 60263 misfolding [cytoplasm]. KLMA 60263 M9 ERAD sec Dsk2p Rad23p Png1p Uba1p complex, no gene assigned.
- 2 H2O [cytoplasm] + 2 GTP [cytoplasm] + KLMA 60263 M8 GNG G4 mature[Golgi] [Golgi] => 2 H+ [cytoplasm] + 2 phosphate [cytoplasm] + 2 GDP [cytoplasm] + KLMA 60263 M8 GNG G4 mature COPI G1 [cytoplasm]. KLMA 60263 M8 GNG G4 mature GLER COPI formation Arf1p Gea1p Gea2p Rer1p Erd2p Cop1p Sec26p Sec27p Sec21p Ret2p Sec28p Ret3p, no gene assigned.
- KLMA 60263 M8 GNG G4 mature COPI G1 [cytoplasm] => KLMA_60263_mature [endoplasmic reticulum]. KLMA 60263 M8 GNG G4 mature GLER COPI uncoating and fission Rer1p Ret2p Cop1p Sec27p Sec21p Bet1p, no gene assigned.
- KLMA 60271 peptide [cytoplasm] => KLMA 60271 peptide [mitochondrion]. Importing KLMA_60271 into m, no gene assigned.
- KLMA 60271 subunit [mitochondrion] => KLMA 60271 subunit [cytoplasm]. export KLMA_60271 subunit from m, no gene assigned.
- 11 ATP [cytoplasm] + 11 H2O [cytoplasm] + KLMA 60275 translocate 3 [cytoplasm] => 11 H+ [cytoplasm] + 11 ADP [cytoplasm] + 11 phosphate [cytoplasm] + KLMA_60275 [endoplasmic reticulum]. KLMA_60275_Post_translation_PSTA_sec_BIP_NEFS_complex, no gene assigned.
- 8 Ubiquitin for Transfer [cytoplasm] + KLMA_60275_misf_G5 [endoplasmic reticulum] => 8 Ubiquitin [cytoplasm] + KLMA 60275 misf G6 [cytoplasm]. KLMA_60275_Survaliancecplx formation of misfoled protein_Yos9p_Hrd1p_Hrd3p, no gene assigned.
- H2O [cytoplasm] + GTP [cytoplasm] + KLMA 60275 mature[Golgi] [Golgi] => H+ [cytoplasm] + phosphate [cytoplasm] + GDP [cytoplasm] + KLMA_60275_folding [cell envelope]. KLMA 60275 mature LDSV Arf1p Sec3p Sec5p Sec6p Sec8p Sec10p Sec15p Exo70p Exo84p Sec4p Chc1p Clc1p, no gene assigned.
- KLMA_60275_folding [cell envelope] => r 0366 complex [cytoplasm]. r_0366_complex_formation, no gene assigned.
- KLMA_60275_folding [cell envelope] => r 0367 complex [cytoplasm]. r_0367_complex_formation, no gene assigned.
- KLMA 60281 translocate 2 [cytoplasm] => KLMA_60281 [endoplasmic reticulum]. KLMA_60281_Post_translation_PSTB_sec_Get1_Get2_complex, no gene assigned.
- 8 Ubiquitin for Transfer [cytoplasm] + KLMA_60281_GPI_G6_M9_misf_G5 [endoplasmic reticulum] => 8 Ubiquitin [cytoplasm] + KLMA 60281 GPI G6 M9 misf G6 [cytoplasm]. KLMA 60281 GPI G6 M9 ERADM sec Sbh1p Sss1p Ssh1p Cdc48p Ubx2p Ufd1p Npl4p complex, no gene assigned.
- KLMA 60281 GPI G6 M9 misf G6 [cytoplasm] => 2 N-acetyl-alpha-D-glucosamine 1-phosphate [cytoplasm] + 7 D-mannose [endoplasmic reticulum] + KLMA 60281 misfolding [cytoplasm]. KLMA 60281 GPI G6 M9 ERAD sec Dsk2p Rad23p Png1p Uba1p complex, no gene assigned.
- 2 H2O [cytoplasm] + 2 GTP [cytoplasm] + KLMA 60281 GPI G6 M8 GNG G4 mature[Golgi] [Golgi] => 2 H+ [cytoplasm] + 2 phosphate [cytoplasm] + 2 GDP [cytoplasm] + KLMA 60281 GPI G6 M8 GNG G4 mature COPI G1 [cytoplasm]. KLMA 60281 GPI G6 M8 GNG G4 mature GLER COPI formation Arf1p Gea1p Gea2p Rer1p Erd2p Cop1p Sec26p Sec27p Sec21p Ret2p Sec28p Ret3p, no gene assigned.
- KLMA 60281 GPI G6 M8 GNG G4 mature COPI G1 [cytoplasm] => KLMA_60281_mature [endoplasmic reticulum]. KLMA 60281 GPI G6 M8 GNG G4 mature GLER COPI uncoating and fission Rer1p Ret2p Cop1p Sec27p Sec21p Bet1p, no gene assigned.
- KLMA 60284 peptide [cytoplasm] => KLMA 60284 peptide [nucleus]. Importing KLMA_60284 into n, no gene assigned.
- KLMA 60284 subunit [nucleus] => KLMA 60284 subunit [cytoplasm]. export KLMA_60284 subunit from n, no gene assigned.
- 5 ATP [cytoplasm] + 5 H2O [cytoplasm] + KLMA 60294 translocate 3 [cytoplasm] => 5 H+ [cytoplasm] + 5 ADP [cytoplasm] + 5 phosphate [cytoplasm] + KLMA_60294 [endoplasmic reticulum]. KLMA_60294_Post_translation_PSTA_sec_BIP_NEFS_complex, no gene assigned.
- 8 Ubiquitin for Transfer [cytoplasm] + KLMA_60294_misf_G5 [endoplasmic reticulum] => 8 Ubiquitin [cytoplasm] + KLMA 60294 misf G6 [cytoplasm]. KLMA_60294_Survaliancecplx formation of misfoled protein_Yos9p_Hrd1p_Hrd3p, no gene assigned.
- H2O [cytoplasm] + GTP [cytoplasm] + KLMA 60294 mature[Golgi] [Golgi] => H+ [cytoplasm] + phosphate [cytoplasm] + GDP [cytoplasm] + KLMA_60294_folding [cell envelope]. KLMA 60294 mature LDSV Arf1p Sec3p Sec5p Sec6p Sec8p Sec10p Sec15p Exo70p Exo84p Sec4p Chc1p Clc1p, no gene assigned.
- KLMA_60294_folding [cell envelope] => r 1223 15 complex [cytoplasm]. r_1223_15_complex_formation, no gene assigned.
- KLMA_60294_folding [cell envelope] => r 1225 15 complex [cytoplasm]. r_1225_15_complex_formation, no gene assigned.
- KLMA_60294_folding [cell envelope] => r 1227 14 complex [cytoplasm]. r_1227_14_complex_formation, no gene assigned.
- KLMA_60294_folding [cell envelope] => r 1229 14 complex [cytoplasm]. r_1229_14_complex_formation, no gene assigned.
- KLMA_60294_folding [cell envelope] => r 1231 14 complex [cytoplasm]. r_1231_14_complex_formation, no gene assigned.
- KLMA_60294_folding [cell envelope] => r 1280 14 complex [cytoplasm]. r_1280_14_complex_formation, no gene assigned.
- KLMA_60294_folding [cell envelope] => r 1287 14 complex [cytoplasm]. r_1287_14_complex_formation, no gene assigned.
- KLMA_60294_folding [cell envelope] => r 1290 14 complex [cytoplasm]. r_1290_14_complex_formation, no gene assigned.
- KLMA_60294_folding [cell envelope] => r 1300 13 complex [cytoplasm]. r_1300_13_complex_formation, no gene assigned.
- KLMA_60294_folding [cell envelope] => r 1302 14 complex [cytoplasm]. r_1302_14_complex_formation, no gene assigned.
- H2O [cytoplasm] + KLMA 60323 translocate 3 [cytoplasm] => KLMA_60323 [endoplasmic reticulum] + KLMA_60323_sp [endoplasmic reticulum]. KLMA_60323 Signal peptidase, no gene assigned.
- 3 Glucose(3)Mannose(9)GlucoseNAc(2)-PP-dolichol [endoplasmic reticulum] + KLMA_60323 [endoplasmic reticulum] => 3 dolichyl phosphate[endoplasmic reticulum] + KLMA_60323_G3M9 [endoplasmic reticulum]. KLMA_60323_ERNG_NG_OSTC_complex ER N-glycosylation, no gene assigned.
- KLMA_60323_sp [endoplasmic reticulum] => KLMA 60323 sp [cytoplasm]. KLMA_60323_export sp to cytosol, no gene assigned.
- 8 Ubiquitin for Transfer [cytoplasm] + KLMA_60323_M9_misf_G5 [endoplasmic reticulum] => 8 Ubiquitin [cytoplasm] + KLMA 60323 M9 misf G6 [cytoplasm]. KLMA_60323_M9_Survaliancecplx formation of misfoled protein_Yos9p_Hrd1p_Hrd3p, no gene assigned.
- KLMA 60323 M9 misf G6 [cytoplasm] => 6 N-acetyl-alpha-D-glucosamine 1-phosphate [cytoplasm] + 21 D-mannose [endoplasmic reticulum] + KLMA 60323 misfolding [cytoplasm]. KLMA 60323 M9 ERAD sec Dsk2p Rad23p Png1p Uba1p complex, no gene assigned.
- H2O [cytoplasm] + GTP [cytoplasm] + KLMA 60323 M8 GNG G4 mature[Golgi] [Golgi] => H+ [cytoplasm] + phosphate [cytoplasm] + GDP [cytoplasm] + KLMA_60323_folding [cell envelope]. KLMA 60323 M8 GNG G4 mature LDSV Arf1p Sec3p Sec5p Sec6p Sec8p Sec10p Sec15p Exo70p Exo84p Sec4p Chc1p Clc1p, no gene assigned.
- KLMA_60323_folding [cell envelope] => r 1608 3 fwd complex [cytoplasm]. r_1608_3_fwd_complex_formation, no gene assigned.
- KLMA_60323_folding [cell envelope] => r 1608 3 rvs complex [cytoplasm]. r_1608_3_rvs_complex_formation, no gene assigned.
- KLMA_60323_folding [cell envelope] => r 1678 2 fwd complex [cytoplasm]. r_1678_2_fwd_complex_formation, no gene assigned.
- KLMA_60323_folding [cell envelope] => r 1678 2 rvs complex [cytoplasm]. r_1678_2_rvs_complex_formation, no gene assigned.
- 17 ATP [cytoplasm] + 17 H2O [cytoplasm] + KLMA 60327 translocate 3 [cytoplasm] => 17 H+ [cytoplasm] + 17 ADP [cytoplasm] + 17 phosphate [cytoplasm] + KLMA_60327 [endoplasmic reticulum]. KLMA_60327_Post_translation_PSTA_sec_BIP_NEFS_complex, no gene assigned.
- 2 Glucose(3)Mannose(9)GlucoseNAc(2)-PP-dolichol [endoplasmic reticulum] + KLMA_60327 [endoplasmic reticulum] => 2 dolichyl phosphate[endoplasmic reticulum] + KLMA_60327_G3M9 [endoplasmic reticulum]. KLMA_60327_ERNG_NG_OSTC_complex ER N-glycosylation, no gene assigned.
- 8 Ubiquitin for Transfer [cytoplasm] + KLMA_60327_M9_misf_G5 [endoplasmic reticulum] => 8 Ubiquitin [cytoplasm] + KLMA 60327 M9 misf G6 [cytoplasm]. KLMA_60327_M9_Survaliancecplx formation of misfoled protein_Yos9p_Hrd1p_Hrd3p, no gene assigned.
- KLMA 60327 M9 misf G6 [cytoplasm] => 4 N-acetyl-alpha-D-glucosamine 1-phosphate [cytoplasm] + 14 D-mannose [endoplasmic reticulum] + KLMA 60327 misfolding [cytoplasm]. KLMA 60327 M9 ERAD sec Dsk2p Rad23p Png1p Uba1p complex, no gene assigned.
- KLMA 60327 M8 GNG G4 mature[Golgi] [Golgi] => KLMA 60327 folding [cytoplasm]. KLMA 60327 M8 GNG G4 mature transportFromGolgiToOthercompartment, no gene assigned.
- KLMA 60335 peptide [cytoplasm] => KLMA 60335 peptide [mitochondrion]. Importing KLMA_60335 into m, no gene assigned.
- KLMA 60335 subunit [mitochondrion] => KLMA 60335 subunit [cytoplasm]. export KLMA_60335 subunit from m, no gene assigned.
- 9 ATP [cytoplasm] + 9 H2O [cytoplasm] + KLMA 60338 translocate 3 [cytoplasm] => 9 H+ [cytoplasm] + 9 ADP [cytoplasm] + 9 phosphate [cytoplasm] + KLMA_60338 [endoplasmic reticulum]. KLMA_60338_Post_translation_PSTA_sec_BIP_NEFS_complex, no gene assigned.
- 8 Ubiquitin for Transfer [cytoplasm] + KLMA_60338_misf_G5 [endoplasmic reticulum] => 8 Ubiquitin [cytoplasm] + KLMA 60338 misf G6 [cytoplasm]. KLMA_60338_Survaliancecplx formation of misfoled protein_Yos9p_Hrd1p_Hrd3p, no gene assigned.
- H2O [cytoplasm] + GTP [cytoplasm] + KLMA 60338 mature[Golgi] [Golgi] => H+ [cytoplasm] + phosphate [cytoplasm] + GDP [cytoplasm] + KLMA_60338_folding [cell envelope]. KLMA 60338 mature LDSV Arf1p Sec3p Sec5p Sec6p Sec8p Sec10p Sec15p Exo70p Exo84p Sec4p Chc1p Clc1p, no gene assigned.
- KLMA_60338_folding [cell envelope] => r 1416 3 fwd complex [cytoplasm]. r_1416_3_fwd_complex_formation, no gene assigned.
- KLMA_60338_folding [cell envelope] => r 1416 3 rvs complex [cytoplasm]. r_1416_3_rvs_complex_formation, no gene assigned.
- KLMA_60338_folding [cell envelope] => r 1417 2 fwd complex [cytoplasm]. r_1417_2_fwd_complex_formation, no gene assigned.
- KLMA_60338_folding [cell envelope] => r 1417 2 rvs complex [cytoplasm]. r_1417_2_rvs_complex_formation, no gene assigned.
- KLMA_60338_folding [cell envelope] => r 1418 5 fwd complex [cytoplasm]. r_1418_5_fwd_complex_formation, no gene assigned.
- KLMA_60338_folding [cell envelope] => r 1418 5 rvs complex [cytoplasm]. r_1418_5_rvs_complex_formation, no gene assigned.
- KLMA_60338_folding [cell envelope] => r 1423 4 fwd complex [cytoplasm]. r_1423_4_fwd_complex_formation, no gene assigned.
- KLMA_60338_folding [cell envelope] => r 1423 4 rvs complex [cytoplasm]. r_1423_4_rvs_complex_formation, no gene assigned.
- KLMA_60338_folding [cell envelope] => r 1424 5 fwd complex [cytoplasm]. r_1424_5_fwd_complex_formation, no gene assigned.
- KLMA_60338_folding [cell envelope] => r 1424 5 rvs complex [cytoplasm]. r_1424_5_rvs_complex_formation, no gene assigned.
- KLMA_60338_folding [cell envelope] => r 1432 3 fwd complex [cytoplasm]. r_1432_3_fwd_complex_formation, no gene assigned.
- KLMA_60338_folding [cell envelope] => r 1432 3 rvs complex [cytoplasm]. r_1432_3_rvs_complex_formation, no gene assigned.
- KLMA_60338_folding [cell envelope] => r 1449 3 fwd complex [cytoplasm]. r_1449_3_fwd_complex_formation, no gene assigned.
- KLMA_60338_folding [cell envelope] => r 1449 3 rvs complex [cytoplasm]. r_1449_3_rvs_complex_formation, no gene assigned.
- KLMA_60338_folding [cell envelope] => r 1466 3 fwd complex [cytoplasm]. r_1466_3_fwd_complex_formation, no gene assigned.
- KLMA_60338_folding [cell envelope] => r 1466 3 rvs complex [cytoplasm]. r_1466_3_rvs_complex_formation, no gene assigned.
- KLMA 60357 peptide [cytoplasm] => KLMA 60357 peptide [mitochondrion]. Importing KLMA_60357 into m, no gene assigned.
- KLMA 60357 subunit [mitochondrion] => KLMA 60357 subunit [cytoplasm]. export KLMA_60357 subunit from m, no gene assigned.
- H2O [cytoplasm] + KLMA 60361 translocate 3 [cytoplasm] => KLMA_60361 [endoplasmic reticulum] + KLMA_60361_sp [endoplasmic reticulum]. KLMA_60361 Signal peptidase, no gene assigned.
- 3 Glucose(3)Mannose(9)GlucoseNAc(2)-PP-dolichol [endoplasmic reticulum] + KLMA_60361 [endoplasmic reticulum] => 3 dolichyl phosphate[endoplasmic reticulum] + KLMA_60361_G3M9 [endoplasmic reticulum]. KLMA_60361_ERNG_NG_OSTC_complex ER N-glycosylation, no gene assigned.
- KLMA_60361_sp [endoplasmic reticulum] => KLMA 60361 sp [cytoplasm]. KLMA_60361_export sp to cytosol, no gene assigned.
- 8 Ubiquitin for Transfer [cytoplasm] + KLMA_60361_M9_misf_G5 [endoplasmic reticulum] => 8 Ubiquitin [cytoplasm] + KLMA 60361 M9 misf G6 [cytoplasm]. KLMA_60361_M9_Survaliancecplx formation of misfoled protein_Yos9p_Hrd1p_Hrd3p, no gene assigned.
- KLMA 60361 M9 misf G6 [cytoplasm] => 6 N-acetyl-alpha-D-glucosamine 1-phosphate [cytoplasm] + 21 D-mannose [endoplasmic reticulum] + KLMA 60361 misfolding [cytoplasm]. KLMA 60361 M9 ERAD sec Dsk2p Rad23p Png1p Uba1p complex, no gene assigned.
- H2O [cytoplasm] + GTP [cytoplasm] + KLMA 60361 M8 GNG G4 mature[Golgi] [Golgi] => H+ [cytoplasm] + phosphate [cytoplasm] + GDP [cytoplasm] + KLMA_60361_folding [cell envelope]. KLMA 60361 M8 GNG G4 mature LDSV Arf1p Sec3p Sec5p Sec6p Sec8p Sec10p Sec15p Exo70p Exo84p Sec4p Chc1p Clc1p, no gene assigned.
- KLMA_60361_folding [cell envelope] => r 1349 complex [cytoplasm]. r_1349_complex_formation, no gene assigned.
- KLMA_60361_folding [cell envelope] => sec_Gup1p_complex [endoplasmic reticulum membrane]. sec_Gup1p_complex_formation, no gene assigned.
- H2O [cytoplasm] + KLMA 60370 translocate 3 [cytoplasm] => KLMA_60370 [endoplasmic reticulum] + KLMA_60370_sp [endoplasmic reticulum]. KLMA_60370 Signal peptidase, no gene assigned.
- KLMA_60370_sp [endoplasmic reticulum] => KLMA 60370 sp [cytoplasm]. KLMA_60370_export sp to cytosol, no gene assigned.
- 8 Ubiquitin for Transfer [cytoplasm] + KLMA_60370_misf_G5 [endoplasmic reticulum] => 8 Ubiquitin [cytoplasm] + KLMA 60370 misf G6 [cytoplasm]. KLMA_60370_Survaliancecplx formation of misfoled protein_Yos9p_Hrd1p_Hrd3p, no gene assigned.
- H2O [cytoplasm] + GTP [cytoplasm] + KLMA 60370 mature[Golgi] [Golgi] => H+ [cytoplasm] + phosphate [cytoplasm] + GDP [cytoplasm] + KLMA_60370_folding [cell envelope]. KLMA 60370 mature LDSV Arf1p Sec3p Sec5p Sec6p Sec8p Sec10p Sec15p Exo70p Exo84p Sec4p Chc1p Clc1p, no gene assigned.
- KLMA_60370_folding [cell envelope] => r 1388 fwd complex [cytoplasm]. r_1388_fwd_complex_formation, no gene assigned.
- KLMA_60370_folding [cell envelope] => r 1388 rvs complex [cytoplasm]. r_1388_rvs_complex_formation, no gene assigned.
- KLMA 60393 peptide [cytoplasm] => KLMA 60393 peptide [mitochondrion]. Importing KLMA_60393 into m, no gene assigned.
- KLMA 60393 subunit [mitochondrion] => KLMA 60393 subunit [cytoplasm]. export KLMA_60393 subunit from m, no gene assigned.
- KLMA 60401 peptide [cytoplasm] => KLMA 60401 peptide [peroxisome]. Importing KLMA_60401 into p, no gene assigned.
- KLMA 60401 subunit [peroxisome] => KLMA 60401 subunit [cytoplasm]. export KLMA_60401 subunit from p, no gene assigned.
- H2O [cytoplasm] + KLMA 60414 translocate 3 [cytoplasm] => KLMA_60414 [endoplasmic reticulum] + KLMA_60414_sp [endoplasmic reticulum]. KLMA_60414 Signal peptidase, no gene assigned.
- KLMA_60414_sp [endoplasmic reticulum] => KLMA 60414 sp [cytoplasm]. KLMA_60414_export sp to cytosol, no gene assigned.
- 8 Ubiquitin for Transfer [cytoplasm] + KLMA_60414_misf_G5 [endoplasmic reticulum] => 8 Ubiquitin [cytoplasm] + KLMA 60414 misf G6 [cytoplasm]. KLMA_60414_Survaliancecplx formation of misfoled protein_Yos9p_Hrd1p_Hrd3p, no gene assigned.
- H2O [cytoplasm] + GTP [cytoplasm] + KLMA 60414 mature[Golgi] [Golgi] => H+ [cytoplasm] + phosphate [cytoplasm] + GDP [cytoplasm] + KLMA_60414_folding [cell envelope]. KLMA 60414 mature LDSV Arf1p Sec3p Sec5p Sec6p Sec8p Sec10p Sec15p Exo70p Exo84p Sec4p Chc1p Clc1p, no gene assigned.
- KLMA_60414_folding [cell envelope] => r 1310 2 fwd complex [cytoplasm]. r_1310_2_fwd_complex_formation, no gene assigned.
- KLMA_60414_folding [cell envelope] => r 1310 2 rvs complex [cytoplasm]. r_1310_2_rvs_complex_formation, no gene assigned.
- KLMA_60414_folding [cell envelope] => r 1360 2 fwd complex [cytoplasm]. r_1360_2_fwd_complex_formation, no gene assigned.
- KLMA_60414_folding [cell envelope] => r 1360 2 rvs complex [cytoplasm]. r_1360_2_rvs_complex_formation, no gene assigned.
- KLMA_60414_folding [cell envelope] => r 1478 3 fwd complex [cytoplasm]. r_1478_3_fwd_complex_formation, no gene assigned.
- KLMA_60414_folding [cell envelope] => r 1478 3 rvs complex [cytoplasm]. r_1478_3_rvs_complex_formation, no gene assigned.
- H2O [cytoplasm] + KLMA 60417 translocate 3 [cytoplasm] => KLMA_60417 [endoplasmic reticulum] + KLMA_60417_sp [endoplasmic reticulum]. KLMA_60417 Signal peptidase, no gene assigned.
- Glucose(3)Mannose(9)GlucoseNAc(2)-PP-dolichol [endoplasmic reticulum] + KLMA_60417 [endoplasmic reticulum] => dolichyl phosphate[endoplasmic reticulum] + KLMA_60417_G3M9 [endoplasmic reticulum]. KLMA_60417_ERNG_NG_OSTC_complex ER N-glycosylation, no gene assigned.
- KLMA_60417_sp [endoplasmic reticulum] => KLMA 60417 sp [cytoplasm]. KLMA_60417_export sp to cytosol, no gene assigned.
- 8 Ubiquitin for Transfer [cytoplasm] + KLMA_60417_M9_misf_G5 [endoplasmic reticulum] => 8 Ubiquitin [cytoplasm] + KLMA 60417 M9 misf G6 [cytoplasm]. KLMA_60417_M9_Survaliancecplx formation of misfoled protein_Yos9p_Hrd1p_Hrd3p, no gene assigned.
- KLMA 60417 M9 misf G6 [cytoplasm] => 2 N-acetyl-alpha-D-glucosamine 1-phosphate [cytoplasm] + 7 D-mannose [endoplasmic reticulum] + KLMA 60417 misfolding [cytoplasm]. KLMA 60417 M9 ERAD sec Dsk2p Rad23p Png1p Uba1p complex, no gene assigned.
- 2 H2O [cytoplasm] + 2 GTP [cytoplasm] + KLMA 60417 M8 GNG G4 mature[Golgi] [Golgi] => 2 H+ [cytoplasm] + 2 phosphate [cytoplasm] + 2 GDP [cytoplasm] + KLMA 60417 M8 GNG G4 mature COPI G1 [cytoplasm]. KLMA 60417 M8 GNG G4 mature GLER COPI formation Arf1p Gea1p Gea2p Rer1p Erd2p Cop1p Sec26p Sec27p Sec21p Ret2p Sec28p Ret3p, no gene assigned.
- KLMA 60417 M8 GNG G4 mature COPI G1 [cytoplasm] => KLMA_60417_mature [endoplasmic reticulum]. KLMA 60417 M8 GNG G4 mature GLER COPI uncoating and fission Rer1p Ret2p Cop1p Sec27p Sec21p Bet1p, no gene assigned.
- KLMA 60419 translocate 2 [cytoplasm] => KLMA_60419 [endoplasmic reticulum]. KLMA_60419_Post_translation_PSTB_sec_Get1_Get2_complex, no gene assigned.
- 8 Ubiquitin for Transfer [cytoplasm] + KLMA_60419_GPI_G6_OG_M1_M9_misf_G5 [endoplasmic reticulum] => 8 Ubiquitin [cytoplasm] + KLMA 60419 GPI G6 OG M1 M9 misf G6 [cytoplasm]. KLMA 60419 GPI G6 OG M1 M9 ERADM sec Sbh1p Sss1p Ssh1p Cdc48p Ubx2p Ufd1p Npl4p complex, no gene assigned.